One subsystem of Phenylobacterium-zucineum (paromita98/RECONSTRUCTION-OF-GENOME-SCALE-METABOLIC-MODEL), a genome-scale metabolic model of Phenylobacterium zucineum: 47 reactions and 2 genes.

reaction | equation | compartment | EC | gene rule | PMID
Butanoate:CoA ligase (AMP-forming) | ATP + CoA + Butyrate -> H+ + AMP + PPi + Butyryl-CoA | cytosol | 6.2.1.2, 6.2.1.3 | NC_011144_1_2306862_2308418 or NC_011144_1_2389180_2390715 | -
FACOAL140(ISO) | ATP + CoA + fa1 -> AMP + PPi + fa1coa | cytosol | 6.2.1.2, 6.2.1.3 | NC_011144_1_2306862_2308418 or NC_011144_1_2389180_2390715 | -
FACOAL150(anteiso) | ATP + CoA + fa4 -> AMP + PPi + fa4coa | cytosol | 6.2.1.2, 6.2.1.3 | NC_011144_1_2306862_2308418 or NC_011144_1_2389180_2390715 | -
FACOAL150(ISO) | ATP + CoA + fa3 -> AMP + PPi + fa3coa | cytosol | 6.2.1.2, 6.2.1.3 | NC_011144_1_2306862_2308418 or NC_011144_1_2389180_2390715 | -
FACOAL160(ISO) | ATP + CoA + fa6 -> AMP + PPi + fa6coa | cytosol | 6.2.1.2, 6.2.1.3 | NC_011144_1_2306862_2308418 or NC_011144_1_2389180_2390715 | -
FACOAL170(anteiso) | ATP + CoA + fa12 -> AMP + PPi + fa12coa | cytosol | 6.2.1.2, 6.2.1.3 | NC_011144_1_2306862_2308418 or NC_011144_1_2389180_2390715 | -
FACOAL170(ISO) | ATP + CoA + fa11 -> AMP + PPi + fa11coa | cytosol | 6.2.1.2, 6.2.1.3 | NC_011144_1_2306862_2308418 or NC_011144_1_2389180_2390715 | -
fatty-acid-CoA ligase (decanoate transport via vectoral Co-A coupling) | ATP [cytosol] + CoA [cytosol] + H+ [extracellular space] + Decanoate [extracellular space] -> 2 H+ [cytosol] + AMP [cytosol] + PPi [cytosol] + Decanoyl-CoA [cytosol] | several | 6.2.1.2, 6.2.1.3 | NC_011144_1_2306862_2308418 or NC_011144_1_2389180_2390715 | -
decanoyl-CoA hydrolase | H2O + Decanoyl-CoA -> H+ + CoA + Decanoate | cytosol | 3.1.2.2 | - | -
fatty-acid--CoA ligase (decanoate), peroxisomal | ATP + CoA + Decanoate -> H+ + AMP + PPi + Decanoyl-CoA | cytosol | 6.2.1.2, 6.2.1.3 | NC_011144_1_2306862_2308418 or NC_011144_1_2389180_2390715 | -
fatty-acid-CoA ligase (dodecanoate transport via vectoral Co-A coupling) | ATP [cytosol] + CoA [cytosol] + H+ [extracellular space] + ddca [extracellular space] -> 2 H+ [cytosol] + AMP [cytosol] + PPi [cytosol] + Lauroyl-CoA [cytosol] | several | 6.2.1.2, 6.2.1.3 | NC_011144_1_2306862_2308418 or NC_011144_1_2389180_2390715 | -
lauroyl-CoA hydrolase | H2O + Lauroyl-CoA -> H+ + CoA + ddca | cytosol | 3.1.2.2 | - | -
acyl-coenzyme A ligase | ATP + CoA + ddca -> H+ + AMP + PPi + Lauroyl-CoA | cytosol | 6.2.1.2, 6.2.1.3 | NC_011144_1_2306862_2308418 or NC_011144_1_2389180_2390715 | -
fatty-acid-CoA ligase (tetradecanoate transport via vectoral Co-A coupling) | ATP [cytosol] + CoA [cytosol] + H+ [extracellular space] + Myristic acid [extracellular space] -> 2 H+ [cytosol] + AMP [cytosol] + PPi [cytosol] + Myristoyl-CoA [cytosol] | several | 6.2.1.2, 6.2.1.3 | NC_011144_1_2306862_2308418 or NC_011144_1_2389180_2390715 | -
myristoyl-CoA hydrolase | H2O + Myristoyl-CoA -> H+ + CoA + Myristic acid | cytosol | 3.1.2.2 | - | -
acyl-coenzyme A ligase | ATP + CoA + Myristic acid -> H+ + AMP + PPi + Myristoyl-CoA | cytosol | 6.2.1.2, 6.2.1.3 | NC_011144_1_2306862_2308418 or NC_011144_1_2389180_2390715 | -
fatty-acid-CoA ligase (tetradecenoate transport via vectoral Co-A coupling) | ATP [cytosol] + CoA [cytosol] + H+ [extracellular space] + tetradecenoate [extracellular space] -> H+ [cytosol] + AMP [cytosol] + PPi [cytosol] + Tetradecenoyl-CoA [cytosol] | several | 6.2.1.2, 6.2.1.3 | NC_011144_1_2306862_2308418 or NC_011144_1_2389180_2390715 | -
fatty-acid-CoA ligase (hexadecanoate transport via vectoral Co-A coupling) | ATP [cytosol] + CoA [cytosol] + H+ [extracellular space] + Palmitate [extracellular space] -> 2 H+ [cytosol] + AMP [cytosol] + PPi [cytosol] + Palmitoyl-CoA [cytosol] | several | 6.2.1.2, 6.2.1.3 | NC_011144_1_2306862_2308418 or NC_011144_1_2389180_2390715 | -
Palmitoyl-CoA hydrolase | H2O + Palmitoyl-CoA -> H+ + CoA + Palmitate | cytosol | 3.1.2.2 | - | -
Palmitate:CoA ligase (AMP-forming) | ATP + CoA + Palmitate -> H+ + AMP + PPi + Palmitoyl-CoA | cytosol | 6.2.1.2, 6.2.1.3 | NC_011144_1_2306862_2308418 or NC_011144_1_2389180_2390715 | -
fatty-acid-CoA ligase (hexadecenoate transport via vectoral Co-A coupling) | ATP [cytosol] + CoA [cytosol] + H+ [extracellular space] + hexadecenoate [extracellular space] -> H+ [cytosol] + AMP [cytosol] + PPi [cytosol] + Hexadecenoyl-CoA [cytosol] | several | 6.2.1.2, 6.2.1.3 | NC_011144_1_2306862_2308418 or NC_011144_1_2389180_2390715 | -
fatty-acid-CoA ligase (octadecanoate transport via vectoral Co-A coupling) | ATP [cytosol] + CoA [cytosol] + H+ [extracellular space] + ocdca [extracellular space] -> 2 H+ [cytosol] + AMP [cytosol] + PPi [cytosol] + strcoa [cytosol] | several | 6.2.1.2, 6.2.1.3 | NC_011144_1_2306862_2308418 or NC_011144_1_2389180_2390715 | -
Stearoyl-CoA hydrolase | H2O + strcoa -> H+ + CoA + ocdca | cytosol | 3.1.2.2 | - | -
acyl-coenzyme A ligase | ATP + CoA + ocdca -> H+ + AMP + PPi + strcoa | cytosol | 6.2.1.2, 6.2.1.3 | NC_011144_1_2306862_2308418 or NC_011144_1_2389180_2390715 | -
fatty-acid-CoA ligase (octadecenoate transport via vectoral Co-A coupling) | ATP [cytosol] + CoA [cytosol] + H+ [extracellular space] + octadecenoate [extracellular space] -> H+ [cytosol] + AMP [cytosol] + PPi [cytosol] + Octadecenoyl-CoA [cytosol] | several | 6.2.1.2, 6.2.1.3 | NC_011144_1_2306862_2308418 or NC_011144_1_2389180_2390715 | -
fatty-acid-CoA ligase (hexanoate transport via vectoral Co-A coupling) | ATP [cytosol] + CoA [cytosol] + H+ [extracellular space] + Hexanoate [extracellular space] -> 2 H+ [cytosol] + AMP [cytosol] + PPi [cytosol] + Hexanoyl-CoA [cytosol] | several | 6.2.1.2, 6.2.1.3 | NC_011144_1_2306862_2308418 or NC_011144_1_2389180_2390715 | -
fatty-acid-CoA ligase (octanoate transport via vectoral Co-A coupling) | ATP [cytosol] + CoA [cytosol] + H+ [extracellular space] + octanoate [extracellular space] -> 2 H+ [cytosol] + AMP [cytosol] + PPi [cytosol] + Octanoyl-CoA [cytosol] | several | 6.2.1.2, 6.2.1.3 | NC_011144_1_2306862_2308418 or NC_011144_1_2389180_2390715 | -
octanoyl-CoA ligase | ATP + CoA + octanoate -> H+ + AMP + PPi + Octanoyl-CoA | cytosol | 6.2.1.2, 6.2.1.3 | NC_011144_1_2306862_2308418 or NC_011144_1_2389180_2390715 | -
fatty-acid--CoA ligase (octadecynoate) | ATP + CoA + octadecynoate -> AMP + PPi + Octadecynoyl-CoA | cytosol | 6.2.1.2, 6.2.1.3 | NC_011144_1_2306862_2308418 or NC_011144_1_2389180_2390715 | -
fatty-acid--CoA ligase (Iso-C16:1) | ATP + CoA + Fatty acid (Iso-C16:1) <-> H+ + AMP + PPi + Iso-C16:1 CoA | cytosol | 6.2.1.2, 6.2.1.3 | NC_011144_1_2306862_2308418 or NC_011144_1_2389180_2390715 | -
fatty-acid--CoA ligase (anteiso-C17:1) | ATP + CoA + Fatty acid (Anteiso-C17:1) <-> H+ + AMP + PPi + Anteiso-C17:1 CoA | cytosol | 6.2.1.2, 6.2.1.3 | NC_011144_1_2306862_2308418 or NC_011144_1_2389180_2390715 | -
fatty-acid--CoA ligase (Iso-C17:1) | ATP + CoA + Fatty acid (Iso-C17:1) <-> H+ + AMP + PPi + Iso-C17:1 CoA | cytosol | 6.2.1.2, 6.2.1.3 | NC_011144_1_2306862_2308418 or NC_011144_1_2389180_2390715 | -
fatty-acid--CoA ligase (Iso-C14:0) | ATP + CoA + fa1 -> AMP + PPi + Iso-C14:0 CoA | cytosol | 6.2.1.2, 6.2.1.3 | NC_011144_1_2306862_2308418 or NC_011144_1_2389180_2390715 | -
fatty-acid--CoA ligase (anteiso-C15:0) | ATP + CoA + fa4 -> AMP + PPi + Anteiso-C15:0 CoA | cytosol | 6.2.1.2, 6.2.1.3 | NC_011144_1_2306862_2308418 or NC_011144_1_2389180_2390715 | -
fatty-acid--CoA ligase (Iso-C15:0) | ATP + CoA + fa3 -> AMP + PPi + Iso-C15:0 CoA | cytosol | 6.2.1.2, 6.2.1.3 | NC_011144_1_2306862_2308418 or NC_011144_1_2389180_2390715 | -
fatty-acid--CoA ligase (Iso-C16:0) | ATP + CoA + fa6 -> AMP + PPi + Iso-C16:0 CoA | cytosol | 6.2.1.2, 6.2.1.3 | NC_011144_1_2306862_2308418 or NC_011144_1_2389180_2390715 | -
fatty-acid--CoA ligase (Iso-C17:0) | ATP + CoA + fa11 -> AMP + PPi + Iso-C17:0 CoA | cytosol | 6.2.1.2, 6.2.1.3 | NC_011144_1_2306862_2308418 or NC_011144_1_2389180_2390715 | -
Icosanoyl-CoA hydrolase | H2O + Icosanoyl-CoA -> 2 H+ + CoA + Arachidic acid | cytosol | 3.1.2.2 | - | -
Oleoyl-CoA hydrolase | H2O + Oleoyl-CoA -> H+ + CoA + Oleate | cytosol | 3.1.2.2 | - | -
acyl coa transferase (c18:1(c9)) | ATP + CoA + Oleate -> H+ + AMP + PPi + cis-octadec-9-enoyl-coa | cytosol | 6.2.1.2, 6.2.1.3 | NC_011144_1_2306862_2308418 or NC_011144_1_2389180_2390715 | -
Linoleoyl-CoA hydrolase | H2O + Linoleoyl-CoA -> 2 H+ + CoA + Linoleate | cytosol | 3.1.2.2 | - | -
rxn11713 | H2O + alpha-Linolenoyl-CoA -> 2 H+ + CoA + Linolenate | cytosol | 3.1.2.2 | - | -
rxn11714 | H2O + (5Z,8Z,11Z,14Z,17Z)-Icosapentaenoyl-CoA -> 2 H+ + CoA + Eicosapentaenoic acid | cytosol | 3.1.2.2 | - | -
rxn11715 | H2O + (4Z,7Z,10Z,13Z,16Z,19Z)-Docosahexaenoyl-CoA -> 2 H+ + CoA + Docosahexaenoic acid | cytosol | 3.1.2.2 | - | -
rxn11716 | H2O + gamma-Linolenoyl-CoA -> 2 H+ + CoA + Gamolenic acid | cytosol | 3.1.2.2 | - | -
rxn11717 | H2O + 8,11,14-Icosatrienoyl-CoA -> 2 H+ + CoA + 8,11,14-Icosatrienoate | cytosol | 3.1.2.2 | - | -
rxn11718 | H2O + Arachidonyl-CoA -> 2 H+ + CoA + Arachidonate | cytosol | 3.1.2.2 | - | -

Subsystem: stearate biosynthesis I (animals and fungi)